One subsystem of EMBL GEMs Propionibacterium acnes KPA171202, a genome-scale metabolic model of Propionibacterium acnes KPA171202: 11 reactions and 13 genes.
The model file names no subsystems; reactions are grouped by the subsystem or pathway that their identifiers have in BiGG, VMH, KEGG or MetaCyc, so a group may be only a fragment of its pathway.

- NADP+ + D-Serine <=> 2-Aminomalonate semialdehyde + H+ + NADPH in the cytosol. D-serine dehydrogenase, encoded by WP_002517239.1.
- NADP+ + L-Serine <=> 2-Aminomalonate semialdehyde + H+ + NADPH in the cytosol. L-serine dehydrogenase (EC 1.1.1.276), encoded by WP_002517239.1 or WP_002522145.1.
- ATP + (R)-Glycerate => D-Glycerate 2-phosphate + ADP + H+ in the cytosol. Glycerate kinase (EC 2.7.1.31), encoded by WP_002518519.1.
- 3-Phospho-D-glycerate + NAD+ => 3-Phosphohydroxypyruvate + H+ + NADH in the cytosol. Phosphoglycerate dehydrogenase (EC 1.1.1.95), encoded by WP_002513106.1 or WP_002532057.1.
- 3-Phosphohydroxypyruvate + L-Glutamate => 2-Oxoglutarate + O-Phospho-L-serine in the cytosol. Phosphoserine transaminase (EC 2.6.1.52), encoded by WP_002518785.1.
- H2O + O-Phospho-L-serine => Phosphate + L-Serine in the cytosol. Phosphoserine phosphatase (L-serine) (EC 3.1.3.3), encoded by WP_002530695.1.
- L-Serine + 5,6,7,8-Tetrahydrofolate <=> Glycine + H2O + 5,10-Methylenetetrahydrofolate in the cytosol. Glycine hydroxymethyltransferase, reversible (EC 2.1.2.1), encoded by WP_002517066.1.
- Acetyl-CoA + Glycine <=> L-2-Amino-3-oxobutanoate + CoA in the cytosol. Glycine C-acetyltransferase (EC 2.3.1.37), encoded by WP_002520028.1.
- L-Serine => Ammonium + Pyruvate in the cytosol. L-serine deaminase (EC 4.3.1.19), encoded by WP_002515101.1 or WP_002517780.1.
- H2O + O2 + Sarcosine => Formaldehyde + Glycine + Hydrogen peroxide in the cytosol. Sarcosine oxidase (EC 1.5.3.1), no gene assigned.
- NAD+ + L-Threonine => L-2-Amino-3-oxobutanoate + H+ + NADH in the cytosol. L-threonine dehydrogenase (EC 1.1.1.103), encoded by WP_002515111.1 or WP_002515123.1.

Subsystem: Glycine and Serine Metabolism